Glutamate metabolism in Pseudomonas fragi F1794
Subsystem of AGORA2 Pseudomonas fragi F1794, a genome-scale metabolic model of Pseudomonas fragi F1794, version 2.01. It holds 10 reactions and 16 genes.
Reactions are grouped by the subsystem they have in other AGORA2 strains.

1. glutamate racemase, EC 5.1.1.3
   D-Glutamate <=> L-glutamate  (cytoplasm)
   Genes: CJU80_RS07080

2. Glutamine Synthetase, EC 6.3.1.2
   ATP + L-glutamate + Ammonium => ADP + L-glutamine + H+ + phosphate  (cytoplasm)
   Genes: CJU80_RS03430 or CJU80_RS01370

3. glutaminase, EC 1.4.1.13, 1.4.7.1, 3.5.1.2, 3.5.1.38, 4.3.3.6, 6.3.4.2, 6.3.5.2, 6.3.5.4, 6.3.5.5
   L-glutamine + H2O => L-glutamate + Ammonium  (cytoplasm)
   Genes: CJU80_RS07100

4. Glutamate Decarboxylase, EC 4.1.1.15
   L-glutamate + H+ => 4-Aminobutanoate + CO2  (cytoplasm)
   Genes: CJU80_RS07105

5. 4-aminobutyrate transaminase, EC 2.6.1.19
   4-Aminobutanoate + 2-Oxoglutarate => L-glutamate + Succinic semialdehyde  (cytoplasm)
   Genes: CJU80_RS02125

6. glutamate dehydrogenase (NAD), EC 1.4.1.4
   L-glutamate + H2O + NAD+ => 2-Oxoglutarate + H+ + NADH + Ammonium  (cytoplasm)
   Genes: CJU80_RS05475

7. glutamate dehydrogenase (NADP), EC 1.4.1.4
   L-glutamate + H2O + NADP+ <=> 2-Oxoglutarate + H+ + NADPH + Ammonium  (cytoplasm)
   Genes: CJU80_RS08535 or CJU80_RS09400

8. L-Glutamate:NADP+ oxidoreductase (transaminating), EC 1.4.1.13
   2 L-glutamate + NADP+ <=> 2-Oxoglutarate + L-glutamine + H+ + NADPH  (cytoplasm)
   Genes: CJU80_RS00970 and (CJU80_RS14520 or CJU80_RS00975 or CJU80_RS00625 or CJU80_RS19990 or CJU80_RS16225)

9. 1-pyrroline-5-carboxylate dehydrogenase, EC 1.5.1.12
   1-Pyrroline-5-carboxylate + 2 H2O + NAD+ => L-glutamate + H+ + NADH  (cytoplasm)
   Genes: CJU80_RS00740

10. 1-pyrroline-5-carboxylate dehydrogenase, EC 1.5.1.12
   L-Glutamate 5-semialdehyde + H2O + NAD+ => L-glutamate + 2 H+ + NADH  (cytoplasm)
   Genes: CJU80_RS00740

Genes: CJU80_RS02125, CJU80_RS03430, CJU80_RS01370, CJU80_RS07105, CJU80_RS05475, CJU80_RS08535, CJU80_RS09400, CJU80_RS07100, CJU80_RS00970, CJU80_RS14520, CJU80_RS00975, CJU80_RS00625, CJU80_RS19990, CJU80_RS16225, CJU80_RS07080, CJU80_RS00740